bin5.mdl (vicru93/Community-scale-metabolic-modelling-in-AD): Nucleotide Salvage Pathway
Organism: an organism or community that the file does not name
4 reactions.
The model file names no subsystems; reactions are grouped by the subsystem or pathway that their identifiers have in BiGG, VMH, KEGG or MetaCyc, so a group may be only a fragment of its pathway.

- H2O + ATP + H+ → NH3 + ITP in the cytosol. ATP aminohydrolase (EC 3.5.4.18), no gene assigned.
- glutaredoxin (reduced) + ADP → glutaredoxin (oxidized) + H2O + dADP in the cytosol. ribonucleoside-diphosphate reductase (ADP) (glutaredoxin), no gene assigned.
- H2O + dUDP + glutaredoxin (oxidized) → UDP + glutaredoxin (reduced) in the cytosol. ribonucleoside-diphosphate reductase (UDP) (glutaredoxin), no gene assigned.
- CDP + glutaredoxin (reduced) → H2O + dCDP + glutaredoxin (oxidized) in the cytosol. ribonucleoside-diphosphate reductase (CDP) (glutaredoxin), no gene assigned.